NAD metabolism in Enterococcus faecalis 7330245 2
Subsystem of AGORA2 Enterococcus faecalis 7330245 2, a genome-scale metabolic model of Enterococcus faecalis 7330245 2, version 2.01. It holds 11 reactions and 9 genes.

- ATP + NAD+ -> ADP + H+ + NADP+ in the cytosol. NAD Kinase (EC 2.7.1.23), encoded by Q9U_RS15390.
- dTTP + NAD+ -> dTDP + H+ + NADP+ in the cytosol. NAD kinase (dTTP) (EC 2.7.1.23), encoded by Q9U_RS15390.
- Hydrogen peroxide + H+ + NADH -> 2 H2O + NAD+ in the cytosol. NADH peroxidase, encoded by Q9U_RS12945.
- phosphate + N-Ribosylnicotinamide <-> H+ + Nicotinamide + alpha-D-Ribose 1-phosphate in the cytosol. Purine-Nucleoside Phosphorylase (EC 2.4.2.-, 2.4.2.1), encoded by (Q9U_RS04605 or Q9U_RS04600) or Q9U_RS04600.
- H2O + Nicotinamide -> Nicotinate + Ammonium in the cytosol. nicotinamidase (EC 3.5.1.19), encoded by Q9U_RS17945.
- H+ + Nicotinate + 5-Phospho-alpha-D-ribose 1-diphosphate -> Nicotinate D-ribonucleotide + Diphosphate in the cytosol. NAPRTase (EC 2.4.2.11), encoded by Q9U_RS15185.
- ATP + H+ + Nicotinate D-ribonucleotide -> Deamino-NAD+ + Diphosphate in the cytosol. Nicotinate-Nucleotide Adenylyltransferase (EC 2.7.7.1, 2.7.7.18), encoded by 1151200.3.2516_4.peg.
- ATP + Deamino-NAD+ + Ammonium -> AMP + H+ + NAD+ + Diphosphate in the cytosol. NAD synthase (nh3) (EC 6.3.1.5, 6.3.5.1), encoded by 1151200.3.2334.peg.
- 5,6-Dimethylbenzimidazole + Nicotinate D-ribonucleotide -> N1-(5-Phospho-alpha-D-ribosyl)-5,6-dimethylbenzimidazole + H+ + Nicotinate in the cytosol. Nicotinate-nucleotide dimethylbenzimidazole phosphoribosyltransferase (EC 2.4.2.21), no gene assigned.
- H+ + Nicotinate + alpha-D-Ribose 1-phosphate <-> Nicotinate D-ribonucleoside + phosphate in the cytosol. nucleotide phosphatase (EC 2.4.2.1), encoded by Q9U_RS04605 or Q9U_RS04600.
- H2O + Nicotinate D-ribonucleotide -> Nicotinate D-ribonucleoside + phosphate in the cytosol. Nicotinate D-Ribonucleotide Phosphohydrolase (EC 3.1.3.-, 3.1.3.5), encoded by Q9U_RS04215.